Valine, leucine, and isoleucine metabolism in Helicobacter pylori GAM83Bi
Subsystem of AGORA2 Helicobacter pylori GAM83Bi, a genome-scale metabolic model of Helicobacter pylori GAM83Bi, version 2.01. It holds 13 reactions and 7 genes.
Reactions are grouped by the subsystem they have in other AGORA2 strains.

reaction | equation | compartment | EC | gene rule | PMID
2AHBUTI: (S)-2-Aceto-2-hydroxybutanoate isomerase | (S)-2-Aceto-2-hydroxybutanoate ⇌ (R)-3-Hydroxy-3-methyl-2-oxopentanoate | cytoplasm | 1.1.1.86, 5.4.99.3 | WP_001966496.1 or HMPREF1427_RS09780 or WP_001966496.1 or HMPREF1427_RS09780 | -
23DHMPO: (R)-2,3-Dihydroxy-3-methylpentanoate:NADP+ oxidoreductase | (R)-2,3-Dihydroxy-3-methylpentanoate + Nicotinamide adenine dinucleotide phosphate ⇌ (R)-3-Hydroxy-3-methyl-2-oxopentanoate + proton + Nicotinamide adenine dinucleotide phosphate - reduced | cytoplasm | 1.1.1.86 | WP_001966496.1 or HMPREF1427_RS09780 or HMPREF1427_RS09780 or WP_001966496.1 | -
ILETA: Isoleucine Transaminase | 2-Oxoglutarate + L-isoleucine ⇌ 3-methyl-2-oxopentanoate + L-glutamate | cytoplasm | 2.6.1.42 | 1159055.3.137_18.peg | -
OIVD3: 2-oxoisovalerate dehydrogenase (acylating; 3-methyl-2-oxopentanoate) | 3-methyl-2-oxopentanoate + Coenzyme A + Nicotinamide adenine dinucleotide → 2-methylbutanoyl-CoA(4-) + Carbon dioxide + Nicotinamide adenine dinucleotide - reduced | cytoplasm | 1.2.1.25 | - | -
LEUTA: Leucine Transaminase | 2-Oxoglutarate + L-leucine ⇌ 4-methyl-2-oxopentanoate + L-glutamate | cytoplasm | 2.6.1.42, 2.6.1.6, 2.6.1.67 | 1159055.3.137_18.peg | -
OIVD1r: 2-oxoisovalerate dehydrogenase (acylating; 4-methyl-2-oxopentaoate) | 4-methyl-2-oxopentanoate + Coenzyme A + Nicotinamide adenine dinucleotide ⇌ Carbon dioxide + Isovaleryl-CoA + Nicotinamide adenine dinucleotide - reduced | cytoplasm | 1.2.1.25 | - | -
VALTA: Valine Transaminase | 2-Oxoglutarate + L-valine ⇌ 3-methyl-2-oxobutanoate + L-glutamate | cytoplasm | 2.6.1.42, 2.6.1.6 | 1159055.3.137_18.peg | -
KARA1: ketol-acid reductoisomerase (2,3-dihydroxy-3-methylbutanoate) | (R)-2,3-Dihydroxy-3-methylbutanoate + Nicotinamide adenine dinucleotide phosphate ⇌ (S)-2-Acetolactate + proton + Nicotinamide adenine dinucleotide phosphate - reduced | cytoplasm | 1.1.1.86 | 1159055.3.542.peg | -
ALACI: (S)-2-Acetolactate isomerase | (S)-2-Acetolactate ⇌ 2-Oxo-3-hydroxyisovalerate | cytoplasm | 5.4.99.3, 1.1.1.86 | 1159055.3.542.peg | -
KARA3: ketol-acid reductoisomerase (2,3-dihydroxy-3-methylbutanoate) | (R)-2,3-Dihydroxy-3-methylbutanoate + Nicotinamide adenine dinucleotide phosphate ⇌ 2-Oxo-3-hydroxyisovalerate + proton + Nicotinamide adenine dinucleotide phosphate - reduced | cytoplasm | 1.1.1.86 | 1159055.3.542.peg | -
KARA2: ketol-acid reductoisomerase (2-Acetolactate) | (S)-2-Aceto-2-hydroxybutanoate + proton + Nicotinamide adenine dinucleotide phosphate - reduced ⇌ (R)-2,3-Dihydroxy-3-methylpentanoate + Nicotinamide adenine dinucleotide phosphate | cytoplasm | 1.1.1.86 | 1159055.3.542.peg | -
MACCOAT: 2-Methylacetyl-CoA thiolase | 2-methylacetoacetyl-CoA(4-) + Coenzyme A → Acetyl-CoA + Propanoyl-CoA | cytoplasm | 2.3.1.16 | HMPREF1427_RS05605 | -
OCOAT1r: 3-oxoacid CoA-transferase (Succinyl-CoA: acetoacetate) | Acetoacetate + Succinyl-CoA ⇌ Acetoacetyl-CoA + Succinate | cytoplasm | 2.8.3.5 | HMPREF1427_RS05615 or HMPREF1427_RS05610 | -

Genes: WP_001966496.1, HMPREF1427_RS09780, 1159055.3.542.peg, 1159055.3.137_18.peg, HMPREF1427_RS05605, HMPREF1427_RS05615, HMPREF1427_RS05610